A KEGG organism pathway
Organism: Haloarcula hispanica ATCC 33960 (Prokaryotes > Archaea > Methanobacteriota > Haloarcula)
Projected from a reference pathway through KEGG orthologs, so not all of it need apply to this organism.

[Reactions]
UDP-glucose => UDP-6-sulfoquinovose. UDP-glucose + Sulfite <=> UDP-6-sulfoquinovose + H2O (R05775, EC 3.13.1.1). Catalysed by UDP-sulfoquinovose synthase: sqdB (HAH_0495).
(2R)-3-Sulfolactate <=> 3-Sulfopyruvate. (2R)-3-Sulfolactate + NAD+ <=> 3-Sulfopyruvate + NADH + H+ (R07136, EC 1.1.1.37). Catalysed by malate dehydrogenase: mdhA (HAH_3101).

This pathway is Sulfoquinovose metabolism - Haloarcula hispanica ATCC 33960.
KEGG pathway hhi00566
